Path2Models BMID000000140467: Ascorbate and aldarate metabolism
Organism: Marinomonas mediterranea (strain ATCC 700492 / JCM 21426 / NBRC 103028 / MMB-1)
5 reactions and 7 genes.
The model assigns no subsystems; reactions are grouped by the KEGG pathway of their KEGG reaction, so a group may be only a fragment of its pathway. Arrows are two-way because the pipeline did not curate directions.

1. 5-Dehydro-4-deoxy-D-glucarate hydro-lyase (decarboxylating) (MNXR7639_i), EC 4.2.1.41
   H(+) + 5-dehydro-4-deoxy-D-glucarate(2-) <-> CO(2) + H2O + 2,5-dioxopentanoate  (intracellular)
   Genes: Marme_0059 or MetaCyc_GCPW_59_MONOMER
   KEGG R02279

2. 2,5-dioxopentanoate:NADP+ 5-oxidoreductase (MNXR5727_i), EC 1.2.1.-, 1.2.1.26, 1.2.1.3
   H2O + NADP(+) + 2,5-dioxopentanoate <-> 2 H(+) + 2-oxoglutarate + NADPH  (intracellular)
   Genes: Marme_1320 or MetaCyc_GCPW_47_MONOMER
   KEGG R00264

3. L-Gulono-1,4-lactone lactonohydrolase (MNXR5652_i), EC 3.1.1.17, 3.1.1.25
   H2O + L-gulono-1,4-lactone <-> H(+) + L-gulonate  (intracellular)
   Genes: Marme_3898
   KEGG R02933

4. UDP-glucose:NAD+ 6-oxidoreductase (MNXR24865_i), EC 1.1.1.22
   H2O + UDP-D-glucose(2-) + 2 NAD(+) <-> 3 H(+) + 2 NADH(2-) + UDP-alpha-D-glucuronate(3-)  (intracellular)
   Genes: Marme_3285 or MetaCyc_GCPW_3372_MONOMER
   KEGG R00286

5. D-Glucuronolactone:NAD+ oxidoreductase (MNXR31570_i), EC 1.2.1.3
   3 H(+) + NADH(2-) + D-glucarate <-> D-glucurono-6,3-lactone + 2 H2O + NAD(+)  (intracellular)
   Genes: Marme_1320
   KEGG R02957

Genes: Marme_3285, MetaCyc_GCPW_3372_MONOMER, Marme_1320, MetaCyc_GCPW_47_MONOMER, Marme_0059, MetaCyc_GCPW_59_MONOMER, Marme_3898